Valine, leucine and isoleucine biosynthesis in Fusobacterium hwasookii ChDC F300
Subsystem of 1307444.5 (emmamglass/PATHGENN), a genome-scale metabolic model of Fusobacterium hwasookii ChDC F300. It holds 17 reactions and 9 genes.
The model file names no subsystems; reactions are grouped by the subsystem or pathway that their identifiers have in BiGG, VMH, KEGG or MetaCyc, so a group may be only a fragment of its pathway.
Gene identifiers with a prefix, such as fhw:RN87_02020, appear to be sequence matches in KEGG and can belong to other species.

reaction | equation | compartment | EC | gene rule | PMID
(R)-2,3-Dihydroxy-3-methylbutanoate:NADP+ oxidoreductase | NADP + 2,3-Dihydroxy-isovalerate <-> NADPH + H+ + 2-Oxo-3-hydroxyisovalerate | cytosol | 1.1.1.86 | fhw:RN87_02020 | -
(S)-2-Acetolactate methylmutase | (2S)-2-hydroxy-2-methyl-3-oxobutanoate <-> 2-Oxo-3-hydroxyisovalerate | cytosol | 1.1.1.86, 5.4.99.3 | fhw:RN87_02020 | -
(R)-2,3-Dihydroxy-3-methylpentanoate:NADP+ oxidoreductase | 2,3-Dihydroxy-3-methylvalerate + NADP <-> NADPH + H+ + (R)-3-Hydroxy-3-methyl-2-oxopentanoate | cytosol | 1.1.1.86 | fhw:RN87_02020 | -
(S)-2-Aceto-2-hydroxybutanoate:NADP+ oxidoreductase (isomerizing) | 2-Aceto-2-hydroxybutanoate <-> (R)-3-Hydroxy-3-methyl-2-oxopentanoate | cytosol | 1.1.1.86, 5.4.99.3 | fhw:RN87_02020 | -
(R)-2-Methylmalate Hydro-Lyase | D-Citramalate <-> H2O + Citraconate | cytosol | 4.2.1.35 | fhw:RN87_02000 or fhw:RN87_02005 | -
2-methylmaleate hydratase | Citraconate + H2O <-> D-erythro-3-Methylmalate | cytosol | - | fhw:RN87_02000 or fhw:RN87_02005 | -
(2R,3S)-3-methylmalate:NAD+ oxidoreductase | NAD + D-erythro-3-Methylmalate -> NADH + CO2 + 2-Oxobutyrate | cytosol | 1.1.1.85 | fhw:RN87_02010 | -
Acetolactate Synthase | Pyruvate + H+ + 2-Oxobutyrate <-> CO2 + 2-Aceto-2-hydroxybutanoate | cytosol | 2.2.1.6 | fhw:RN87_01985 or fhw:RN87_01990 | -
Isopropylmalate Isomerase | 3-Isopropylmalate <-> H2O + 2-Isopropylmaleate | cytosol | 4.2.1.33 | fhw:RN87_02000 or fhw:RN87_02005 | -
Isopropylmalate Isomerase | 2-Isopropylmalate <-> 2-Isopropylmaleate + H2O | cytosol | 4.2.1.33 | fhw:RN87_02000 or fhw:RN87_02005 | -
Dihydroxy-Acid Dehydratase | 2,3-Dihydroxy-3-methylvalerate -> H2O + 3MOP | cytosol | 4.2.1.9 | fhw:RN87_01975 | -
(S)-2-acetolactate pyruvate-lyase (carboxylating) | 2 Pyruvate + H+ -> CO2 + (2S)-2-hydroxy-2-methyl-3-oxobutanoate | cytosol | 2.2.1.6, 4.1.3.18 | fhw:RN87_01985 or fhw:RN87_01990 | -
(R)-2,3-Dihydroxy-3-methylbutanoate:NADP+ oxidoreductase (isomerizing) | (2S)-2-hydroxy-2-methyl-3-oxobutanoate + NADPH + H+ <-> (2R)-2,3-dihydroxy-3-methylbutanoate + NADP | cytosol | 1.1.1.86 | fhw:RN87_02020 | -
(R)-2,3-Dihydroxy-3-methylbutanoate hydro-lyase | (2R)-2,3-dihydroxy-3-methylbutanoate -> H2O + 3-Methyl-2-oxobutanoate | cytosol | 4.2.1.9 | fhw:RN87_01975 | -
2-Isopropylmalate Synthase | H2O + Acetyl-CoA + 3-Methyl-2-oxobutanoate -> CoA + H+ + 2-Isopropylmalate | cytosol | 2.3.3.13, 4.1.3.12 | fhw:RN87_01995 | -
Valine--Pyruvate Aminotransferase | Pyruvate + L-Valine <-> L-Alanine + 3-Methyl-2-oxobutanoate | cytosol | 2.6.1.66 | bpsc:BBPC_0939 | -
(2R,3S)-3-isopropylmalate:NAD+ oxidoreductase | NAD + 3-Isopropylmalate <-> 2-isopropyl-3-oxosuccinate + NADH + H+ | cytosol | 1.1.1.85 | fhw:RN87_02010 | -